One subsystem of allComparisonData (diCenzo-GC/Tn-Core), a genome-scale metabolic model of an organism or community that the file does not name: 18 reactions and 16 genes.
The model file names no subsystems; reactions are grouped by the subsystem or pathway that their identifiers have in BiGG, VMH, KEGG or MetaCyc, so a group may be only a fragment of its pathway.

1. Phosphoenolpyruvate:D-erythrose-4-phosphate, EC 2.5.1.54, 4.1.2.15
   H2O + Phosphoenolpyruvate + D-Erythrose4-phosphate -> H+ + Phosphate + DAHP  (cytosol)
   Genes: smc00155
   Note: PROTEIN_ASSOCIATION:aroF;KEGG_RID:R01826;PROTEIN_CLASS:2.5.1.54

2. 2-Dehydro-3-deoxy-D-arabino-heptonate 7-phosphate phosphate-lyase, EC 4.2.3.4
   DAHP -> H+ + Phosphate + 5-Dehydroquinate  (cytosol)
   Genes: smc00696
   Note: PROTEIN_ASSOCIATION:aroB;KEGG_RID:R03083;PROTEIN_CLASS:4.6.1.3

3. 3-Dehydroquinate hydro-lyase, EC 4.2.1.10
   5-Dehydroquinate -> H2O + 3-Dehydroshikimate  (cytosol)
   Genes: smc01343
   Note: PROTEIN_ASSOCIATION:aroQ;KEGG_RID:R03084;PROTEIN_CLASS:4.2.1.10

4. Shikimate:NADP+ 5-oxidoreductase, EC 1.1.1.25, 1.1.1.282
   NADP + Shikimate <-> H+ + NADPH + 3-Dehydroshikimate  (cytosol)
   Genes: smc02791
   Note: PROTEIN_ASSOCIATION:(aroE1 or aroE2);KEGG_RID:R02413;PROTEIN_CLASS:1.1.1.25

5. ATP:shikimate 3-phosphotransferase, EC 2.7.1.71
   ATP + Shikimate <-> ADP + 3-phosphoshikimate  (cytosol)
   Genes: smc00695
   Note: PROTEIN_ASSOCIATION:aroK;KEGG_RID:R02412;PROTEIN_CLASS:2.7.1.71

6. Phosphoenolpyruvate:3-phosphoshikimate, EC 2.5.1.19
   Phosphoenolpyruvate + 3-phosphoshikimate -> H+ + Phosphate + 5-O--1-Carboxyvinyl-3-phosphoshikimate  (cytosol)
   Genes: smc00333
   Note: PROTEIN_ASSOCIATION:aroA;KEGG_RID:R03460;PROTEIN_CLASS:2.5.1.19

7. 5-O-(1-Carboxyvinyl)-3-phosphoshikimate phosphate-lyase, EC 4.2.3.5
   5-O--1-Carboxyvinyl-3-phosphoshikimate -> H+ + Phosphate + Chorismate  (cytosol)
   Genes: smc00007
   Note: PROTEIN_ASSOCIATION:aroC;KEGG_RID:R01714;PROTEIN_CLASS:4.2.3.5

8. Chorismate pyruvate-lyase (amino-accepting), EC 4.1.3.27
   NH3 + Chorismate -> H+ + H2O + Pyruvate + Anthranilate  (cytosol)
   Genes: smc02725 and smc02725
   Note: PROTEIN_ASSOCIATION:(trpE and trpE);KEGG_RID:R00985;PROTEIN_CLASS:4.1.3.27

9. N-(5-Phospho-D-ribosyl)anthranilate:pyrophosphate, EC 2.4.2.18
   PRPP + Anthranilate -> PPi + N-5-phosphoribosyl-anthranilate  (cytosol)
   Genes: smc00235
   Note: PROTEIN_ASSOCIATION:trpD;KEGG_RID:R01073;PROTEIN_CLASS:2.4.2.18

10. N-(5-Phospho-beta-D-ribosyl)anthranilate ketol-isomerase, EC 5.3.1.24
   N-5-phosphoribosyl-anthranilate <-> 1-(2-carboxyphenylamino)-1-deoxyribulose 5-phosphate  (cytosol)
   Genes: smc02767
   Note: PROTEIN_ASSOCIATION:trpF;KEGG_RID:R03509;PROTEIN_CLASS:5.3.1.24

11. 1-(2-Carboxyphenylamino)-1-deoxy-D-ribulose-5-phosphate, EC 4.1.1.48
   H+ + 1-(2-carboxyphenylamino)-1-deoxyribulose 5-phosphate -> CO2 + H2O + Indoleglycerol phosphate  (cytosol)
   Genes: smc00236
   Note: PROTEIN_ASSOCIATION:trpC;KEGG_RID:R03508;PROTEIN_CLASS:4.1.1.48

12. (1S,2R)-1-C-(indol-3-yl)glycerol 3-phosphate, EC 4.1.2.8, 4.2.1.20
   Indoleglycerol phosphate <-> Glyceraldehyde3-phosphate + indol  (cytosol)
   Genes: smc02765 and smc02766
   Note: PROTEIN_ASSOCIATION:(trpA and trpB);KEGG_RID:R02340;PROTEIN_CLASS:4.2.1.20

13. L-Serine hydro-lyase (adding indoleglycerol-phosphate), EC 4.2.1.122, 4.2.1.20
   L-Serine + indol -> H2O + L-Tryptophan  (cytosol)
   Genes: smc02765 and smc02766
   Note: PROTEIN_ASSOCIATION:(trpA and trpB);KEGG_RID:R00674;PROTEIN_CLASS:4.2.1.20

14. Chorismate pyruvate-lyase (amino-accepting), EC 4.1.3.27
   L-Glutamine + Chorismate -> H+ + L-Glutamate + Pyruvate + Anthranilate  (cytosol)
   Genes: smc02725 and smc02725
   Note: PROTEIN_ASSOCIATION:(trpE and trpE);KEGG_RID:R00986;PROTEIN_CLASS:4.1.3.27

15. Chorismate pyruvatemutase, EC 5.4.99.5
   Chorismate -> Prephenate  (cytosol)
   Genes: smc03858
   Note: PROTEIN_ASSOCIATION:pheAa;KEGG_RID:R01715;PROTEIN_CLASS:5.4.99.5

16. Prephenate hydro-lyase (decarboxylating), EC 4.2.1.51, 4.2.1.91
   H+ + Prephenate -> CO2 + H2O + Phenylpyruvate  (cytosol)
   Genes: smc02899
   Note: PROTEIN_ASSOCIATION:pheA;KEGG_RID:R01373;PROTEIN_CLASS:4.2.1.91

17. Prephenate:NADP+ oxidoreductase(decarboxylating), EC 1.3.1.13
   NADP + Prephenate -> CO2 + NADPH + p-hydroxyphenylpyruvate  (cytosol)
   Genes: smc00711
   Note: PROTEIN_ASSOCIATION:tyrC;KEGG_RID:R01730;PROTEIN_CLASS:1.3.1.43

18. Prephenate:NAD+ oxidoreductase(decarboxylating), EC 1.3.1.12
   NAD + Prephenate -> CO2 + NADH + p-hydroxyphenylpyruvate  (cytosol)
   Genes: smc00711
   Note: PROTEIN_ASSOCIATION:tyrC;KEGG_RID:R01728;PROTEIN_CLASS:1.3.1.52

Subsystem: Phenylalanine, tyrosine and tryptophan biosynthesis